De Novo Triacylglycerol Biosynthesis TG(18:4(6Z,9Z,12Z,15Z)/22:6(4Z,7Z,10Z,13Z,16Z,19Z)/18:4(6Z,9Z,12Z,15Z)) (SMP0025898, PW026773)

Organism: Homo sapiens
Category: Metabolite Pathway / Metabolic

Description:
A triglyceride (TG, triacylglycerol, TAG, or triacylglyceride) is an ester derived from glycerol and three fatty acids. Triglycerides are the main constituents of body fat in humans and other animals, as well as vegetable fat. They are also present in the blood to enable the bidirectional transference of adipose fat and blood glucose from the liver, and are a major component of human skin oils. (Wikipedia) De novo biosynthesis of triglycerides is also known as the phosphatidic acid pathway, and it is mainly associated with the liver and adipose tissue. All membrane-localized enzymes are coloured dark green in the image. First, dihydroxyacetone phosphate (or glycerone phosphate) from glycolysis is used by the cytosolic enzyme glycerol-3-phosphate dehydrogenase [NAD(+)] to synthesize sn-glycerol 3-phosphate. Second, the mitochondrial outer membrane enzyme glycerol-3-phosphate acyltransferase esterifies an acyl-group to the sn-1 position of sn-glycerol 3-phosphate to form 1-acyl-sn-glycerol 3-phosphate (lysophosphatidic acid or LPA). The next three steps are localized to the endoplasmic reticulum membrane. The enzyme 1-acyl-sn-glycerol-3-phosphate acyltransferase converts LPA into phosphatidic acid (1,2-diacyl-sn-glycerol 3-phosphate) by esterifying an acyl-group to the sn-2 position of the glycerol backbone. Next, magnesium-dependent phosphatidate phosphatase catalyzes the conversion of phosphatidic acid into diacylglycerol. Last, the enzyme diacylglycerol O-acyltransferase synthesizes triacylglycerol from diacylglycerol and a fatty acyl-CoA.

Proteins:
Glycerol-3-phosphate acyltransferase 1, mitochondrial (GPAM, Q9HCL2); Glycerol-3-phosphate dehydrogenase [NAD(+)], cytoplasmic (GPD1, P21695); 1-acyl-sn-glycerol-3-phosphate acyltransferase alpha (AGPAT1, Q99943); Diacylglycerol O-acyltransferase 1 (DGAT1, O75907); Phosphatidate phosphatase LPIN1 (LPIN1, Q14693)

Metabolites:
Coenzyme A; DG(18:4(6Z,9Z,12Z,15Z)/22:6(4Z,7Z,10Z,13Z,16Z,19Z)/0:0); Dihydroxyacetone phosphate; Docosahexaenoyl-CoA; Glycerol 3-phosphate; Hydrogen Ion; LPA(18:4(6Z,9Z,12Z,15Z)/0:0); NAD; NADH; PA(18:4(6Z,9Z,12Z,15Z)/22:6(4Z,7Z,10Z,13Z,16Z,19Z)); Phosphate; Stearidonoyl-CoA; TG(18:4(6Z,9Z,12Z,15Z)/22:6(4Z,7Z,10Z,13Z,16Z,19Z)/18:4(6Z,9Z,12Z,15Z)); Water

Steps:
1. NADH + Dihydroxyacetone phosphate + Hydrogen Ion => NAD + Glycerol 3-phosphate; catalysed by Glycerol-3-phosphate dehydrogenase [NAD(+)], cytoplasmic (GPD1)
2. Glycerol 3-phosphate + Stearidonoyl-CoA => Coenzyme A + LPA(18:4(6Z,9Z,12Z,15Z)/0:0); catalysed by Glycerol-3-phosphate acyltransferase 1, mitochondrial (GPAM)
3. Docosahexaenoyl-CoA + LPA(18:4(6Z,9Z,12Z,15Z)/0:0) => Coenzyme A + PA(18:4(6Z,9Z,12Z,15Z)/22:6(4Z,7Z,10Z,13Z,16Z,19Z)); catalysed by 1-acyl-sn-glycerol-3-phosphate acyltransferase alpha (AGPAT1)
4. Water + PA(18:4(6Z,9Z,12Z,15Z)/22:6(4Z,7Z,10Z,13Z,16Z,19Z)) => Phosphate + DG(18:4(6Z,9Z,12Z,15Z)/22:6(4Z,7Z,10Z,13Z,16Z,19Z)/0:0); catalysed by Phosphatidate phosphatase LPIN1 (LPIN1)
5. Stearidonoyl-CoA + DG(18:4(6Z,9Z,12Z,15Z)/22:6(4Z,7Z,10Z,13Z,16Z,19Z)/0:0) => Coenzyme A + TG(18:4(6Z,9Z,12Z,15Z)/22:6(4Z,7Z,10Z,13Z,16Z,19Z)/18:4(6Z,9Z,12Z,15Z)); catalysed by Diacylglycerol O-acyltransferase 1 (DGAT1)

Linked pathways:
Glycolysis via Dihydroxyacetone phosphate

References:
PMID 18238778, PMID 21873652, PMID 16214399, PMID 8944226, PMID 24549054, PMID 7772607, PMID 14702039, PMID 17974005